Glyoxylate and dicarboxylate metabolism in Lacticaseibacillus rhamnosus
Subsystem of Lactobacillus rhamnosus strain Lrh31 (Tjmoutinho/Lactobacillus), a genome-scale metabolic model of Lacticaseibacillus rhamnosus. It holds 8 reactions and 10 genes.
The model file names no subsystems; reactions are grouped by the subsystem or pathway that their identifiers have in BiGG, VMH, KEGG or MetaCyc, so a group may be only a fragment of its pathway.

1. (R)-Glycerate:NAD+ oxidoreductase, EC 1.1.1.60
   NAD + Glycerate <-> NADH + H+ + Tartronate semialdehyde  (cytosol)
   Genes: 47715_._140_._peg_._2167 or 47715_._140_._peg_._2167

2. (R)-Glycerate:NADP+ oxidoreductase, EC 1.1.1.60
   NADP + Glycerate <-> NADPH + H+ + Tartronate semialdehyde  (cytosol)
   Genes: 47715_._140_._peg_._2167 or 47715_._140_._peg_._2167

3. glycine synthase, EC 1.4.4.2, 1.8.1.4, 2.1.2.10
   NAD + Glycine + Tetrahydrofolate <-> NADH + CO2 + NH3 + 5-10-Methylenetetrahydrofolate  (cytosol)
   Genes: 47715_._140_._peg_._41

4. 4-hydroxy-2-oxoglutarate glyoxylate-lyase (pyruvate-forming), EC 4.1.3.16, 4.1.3.42
   4-Hydroxy-2-oxoglutarate <-> Pyruvate + Glyoxalate  (cytosol)
   Genes: ((47715_._140_._peg_._384 or 47715_._140_._peg_._385 or 47715_._140_._peg_._459 or 47715_._140_._peg_._467) and (47715_._140_._peg_._385 or 47715_._140_._peg_._459)) or (47715_._140_._peg_._385 or 47715_._140_._peg_._459)

5. Glycolate:NADP+ oxidoreductase, EC 1.1.1.26, 1.1.1.79
   NADP + Glycolate <-> NADPH + Glyoxalate + H+  (cytosol)
   Genes: 47715_._140_._peg_._2111 and 47715_._140_._peg_._2111

6. Glycolate:NAD+ oxidoreductase, EC 1.1.1.26, 1.1.1.29, 1.1.99.14
   NAD + Glycolate <-> NADH + Glyoxalate + H+  (cytosol)
   Genes: (47715_._140_._peg_._2111 and 47715_._140_._peg_._2111) or 47715_._140_._peg_._2111

7. 2-Phosphoglycolate phosphohydrolase, EC 3.1.3.18
   H2O + 2-Phosphoglycolate -> Phosphate + Glycolate  (cytosol)
   Genes: 47715_._140_._peg_._2266

8. hydroxypyruvate carboxy-lyase (glycolaldehyde-forming), EC 4.1.1.40
   H+ + Hydroxypyruvate <-> CO2 + Glycolaldehyde  (cytosol)
   Genes: 47715_._140_._peg_._1229 or 47715_._140_._peg_._1230